Cardiolipin Biosynthesis CL(15:0/i-17:0/18:2(9Z,11Z)/24:0) (SMP0663691)

Organism: Rattus norvegicus
Category: Metabolite Pathway / Metabolic
Propagated by homology from SMP0223178

Description:
Cardiolipin (CL) is an important component of the inner mitochondrial membrane where it constitutes about 20% of the total lipid composition. It is essential for the optimal function of numerous enzymes that are involved in mitochondrial energy metabolism (Wikipedia). Cardiolipin biosynthesis occurs mainly in the mitochondria, but there also exists an alternative synthesis route for CDP-diacylglycerol that takes place in the endoplasmic reticulum. This second route may supplement this pathway. All membrane-localized enzymes are coloured dark green in the image. First, dihydroxyacetone phosphate (or glycerone phosphate) from glycolysis is used by the cytosolic enzyme glycerol-3-phosphate dehydrogenase [NAD(+)] to synthesize sn-glycerol 3-phosphate. Second, the mitochondrial outer membrane enzyme glycerol-3-phosphate acyltransferase esterifies an acyl-group to the sn-1 position of sn-glycerol 3-phosphate to form 1-acyl-sn-glycerol 3-phosphate (lysophosphatidic acid or LPA). Third, the enzyme 1-acyl-sn-glycerol-3-phosphate acyltransferase converts LPA into phosphatidic acid (PA or 1,2-diacyl-sn-glycerol 3-phosphate) by esterifying an acyl-group to the sn-2 position of the glycerol backbone. PA is then transferred to the inner mitochondrial membrane to continue cardiolipin synthesis. Fourth, magnesium-dependent phosphatidate cytidylyltransferase catalyzes the conversion of PA into CDP-diacylglycerol. Fifth, CDP-diacylglycerol--glycerol-3-phosphate 3-phosphatidyltransferase synthesizes phosphatidylglycerophosphate (PGP). Sixth, phosphatidylglycerophosphatase and protein-tyrosine phosphatase dephosphorylates PGP to form phosphatidylglycerol (PG). Last, cardiolipin synthase catalyzes the synthesis of cardiolipin by transferring a phosphatidyl group from a second CDP-diacylglycerol to PG. It requires a divalent metal cation cofactor.

References:
PMID 15057822, PMID 22673903, PMID 15489334, PMID 15632090